Pathway: Peroxisome - Geothrix sp. L227-G1
KEGG pathway get04146
Organism: Geothrix sp. L227-G1 (Prokaryotes > Bacteria > Acidobacteriota > Geothrix)
Projected from a reference pathway through KEGG orthologs, so not all of it need apply to this organism.
Only part of this genome's gene assignments is listed here.
Class: Cellular Processes > Transport and catabolism

Genes
QOZ81_001683: NADP-dependent isocitrate dehydrogenase [K00031; EC 1.1.1.42]
